One subsystem of EMBL GEMs Pseudoxanthomonas suwonensis J47, a genome-scale metabolic model of Pseudoxanthomonas suwonensis J47: 5 reactions and 7 genes.
The model file names no subsystems; reactions are grouped by the subsystem or pathway that their identifiers have in BiGG, VMH, KEGG or MetaCyc, so a group may be only a fragment of its pathway.

1. Glutamine synthetase, EC 6.3.1.2
   ATP + L-Glutamate + Ammonium => ADP + L-Glutamine + H+ + Phosphate  (cytosol)
   Genes: WP_028920607.1 or WP_028928222.1

2. Glutamate synthase (NADPH), EC 1.4.1.13
   2-Oxoglutarate + L-Glutamine + H+ + Nicotinamide adenine dinucleotide phosphate - reduced => 2 L-Glutamate + Nicotinamide adenine dinucleotide phosphate  (cytosol)
   Genes: WP_028920042.1 and WP_028920043.1

3. Glutamate Decarboxylase, EC 4.1.1.15
   L-Glutamate + H+ => 4-Aminobutanoate + CO2  (cytosol)
   Genes: WP_028919556.1

4. Glutamate dehydrogenase  NAD, EC 1.4.1.4
   L-Glutamate + H2O + Nicotinamide adenine dinucleotide => 2-Oxoglutarate + H+ + Nicotinamide adenine dinucleotide - reduced + Ammonium  (cytosol)
   Genes: WP_028918704.1 or WP_028920402.1

5. Glutamate dehydrogenase (NADP), EC 1.4.1.4
   L-Glutamate + H2O + Nicotinamide adenine dinucleotide phosphate <=> 2-Oxoglutarate + H+ + Nicotinamide adenine dinucleotide phosphate - reduced + Ammonium  (cytosol)
   Genes: WP_028918704.1

Subsystem: Glutamate metabolism